One subsystem of 2702.148 (emmamglass/bacterialvaginosis_interactions), a genome-scale metabolic model of Gardnerella vaginalis: 8 reactions and 10 genes.
The model file names no subsystems; reactions are grouped by the subsystem or pathway that their identifiers have in BiGG, VMH, KEGG or MetaCyc, so a group may be only a fragment of its pathway.
Identifiers like lgn:ABM34_00760 are KEGG genes, often of other species, which seem to stand in for this genome's matching genes.

1. adenosylcobyric acid synthase (glutamine-hydrolysing), EC 6.3.5.10
   Adenosyl cobyrinate diamide + 4 H2O + 4 ATP + 4 L-Glutamine <-> Adenosylcobyric acid + 4 ADP + 4 Phosphate + 4 L-Glutamate + 4 H+  (cytosol)
   Genes: lgn:ABM34_00760

2. S-Adenosyl-L-Methionine:Cobalt-Precorrin-5B (C1)-Methyltransferase, EC 2.1.1.195
   Cobalt-precorrin 5B + S-Adenosyl-L-methionine <-> S-Adenosyl-homocysteine + Cobalt-precorrin 6 + H+  (cytosol)
   Genes: fpa:FPR_29210 or fpra:CG447_11805 or pth:PTH_0951

3. Anaerobic Cobalt Chelatase, EC 4.99.1.3
   Co2+ + Sirohydrochlorin <-> Cobalt-precorrin 2 + 2 H+  (cytosol)
   Genes: kal:KALB_1452

4. (S)-4-Amino-5-oxopentanoate 4,5-aminomutase, EC 5.4.3.8
   L-Glutamate1-semialdehyde <-> 5-Aminolevulinate  (cytosol)
   Genes: ckp:ckrop_1905

5. Coproporphyrinogen-Iii:S-Adenosyl-L-Methionine Oxidoreductase(Decarboxylating), EC 1.3.98.3, 1.3.99.22
   CoproporphyrinogenIII + 2 S-Adenosyl-L-methionine <-> ProtoporphyrinogenIX + 2 5'-Deoxyadenosine + 2 CO2 + 2 L-Methionine  (cytosol)
   Genes: sth:STH483

6. Protoporphyrinogen Oxidase, EC 1.3.3.4
   3 O2 + ProtoporphyrinogenIX <-> 3 H2O2 + Protoporphyrin  (cytosol)

7. Magnesium-protoporphyrin IX chelatase, EC 6.6.1.1
   Mg + Protoporphyrin + H2O + ATP <-> Mg-protoporphyrin IX + ADP + Phosphate + 3 H+  (cytosol)
   Genes: mka:MK0192 or ssan:NX02_18490

8. alpha-ribazole 5-phosphate phosphatase, EC 3.1.3.73
   alpha-Ribazole 5'-phosphate + H2O -> alpha-Ribazole + Phosphate  (cytosol)
   Genes: cjk:jk0669

Genes: lgn:ABM34_00760, fpa:FPR_29210, fpra:CG447_11805, pth:PTH_0951, kal:KALB_1452, mka:MK0192, ssan:NX02_18490, ckp:ckrop_1905, sth:STH483, cjk:jk0669

Subsystem: Porphyrin and chlorophyll metabolism